A KEGG organism pathway
Organism: Listeria monocytogenes M7 (serotype 4a) (Prokaryotes > Bacteria > Bacilli > Listeria)
Genes are placed on KEGG's reference pathway by orthology. The organism may not use every step.

## Reaction sequence 1
1) L-Valine <=> 3-Methyl-2-oxobutanoic acid. L-Valine + 2-Oxoglutarate <=> 3-Methyl-2-oxobutanoic acid + L-Glutamate (R01214, EC 2.6.1.42). Catalysed by branched-chain amino acid aminotransferase: ilvE (LMM7_1015).
2) 3-Methyl-2-oxobutanoic acid => 2-Dehydropantoate. 5,10-Methylenetetrahydrofolate + 3-Methyl-2-oxobutanoic acid + H2O <=> Tetrahydrofolate + 2-Dehydropantoate (R01226, EC 2.1.2.11). Catalysed by 3-methyl-2-oxobutanoate hydroxymethyltransferase: panB (LMM7_1995).
3) 2-Dehydropantoate <=> (R)-Pantoate. (R)-Pantoate + NADP+ <=> 2-Dehydropantoate + NADPH + H+ (R02472, EC 1.1.1.169). Catalysed by 2-dehydropantoate 2-reductase: panE (LMM7_2133).
4) New starting compound: L-Aspartate => beta-Alanine. L-Aspartate <=> beta-Alanine + CO2 (R00489, EC 4.1.1.11). Catalysed by aspartate 1-decarboxylase: panD (LMM7_1993).
5) (R)-Pantoate + beta-Alanine => Pantothenate. ATP + (R)-Pantoate + beta-Alanine <=> AMP + Diphosphate + Pantothenate (R02473, EC 6.3.2.1). Catalysed by pantoate--beta-alanine ligase: panC (LMM7_1994).

## Reaction sequence 2
1) Pantothenate => D-4'-Phosphopantothenate. ATP + Pantothenate <=> ADP + D-4'-Phosphopantothenate (R03018, EC 2.7.1.33). Catalysed by type I pantothenate kinase: coaA (LMM7_0959); type III pantothenate kinase: coaA (LMM7_0242).
2) D-4'-Phosphopantothenate => (R)-4'-Phosphopantothenoyl-L-cysteine. CTP + D-4'-Phosphopantothenate + L-Cysteine <=> CMP + Diphosphate + (R)-4'-Phosphopantothenoyl-L-cysteine (R04231, EC 6.3.2.5). Catalysed by phosphopantothenoylcysteine decarboxylase / phosphopantothenate---cysteine ligase: dfp (LMM7_1918).
3) (R)-4'-Phosphopantothenoyl-L-cysteine => Pantetheine 4'-phosphate. (R)-4'-Phosphopantothenoyl-L-cysteine <=> Pantetheine 4'-phosphate + CO2 (R03269, EC 4.1.1.36). Catalysed by phosphopantothenoylcysteine decarboxylase / phosphopantothenate---cysteine ligase: dfp.
4) Pantetheine 4'-phosphate <=> Dephospho-CoA. ATP + Pantetheine 4'-phosphate <=> Diphosphate + Dephospho-CoA (R03035, EC 2.7.7.3). Catalysed by pantetheine-phosphate adenylyltransferase: coaD (LMM7_2140).
5) Dephospho-CoA => CoA. ATP + Dephospho-CoA <=> ADP + CoA (R00130, EC 2.7.1.24). Catalysed by dephospho-CoA kinase: coaE (LMM7_1649).

## Further reactions
* CoA + Apo-[acyl-carrier protein] => Acyl-carrier protein + Adenosine 3',5'-bisphosphate. CoA + Apo-[acyl-carrier protein] <=> Adenosine 3',5'-bisphosphate + Acyl-carrier protein (R01625, EC 2.7.8.7). Catalysed by holo-[acyl-carrier protein] synthase: acpS (LMM7_0918).
* Pyruvate => (S)-2-Acetolactate. (S)-2-Acetolactate + CO2 <=> 2 Pyruvate (R00226, EC 2.2.1.6). Catalysed by acetolactate synthase I/II/III large subunit: alsS (LMM7_2094), ilvB (LMM7_2072); acetolactate synthase I/III small subunit: ilvH (LMM7_2073).
* (S)-2-Acetolactate => (R)-2,3-Dihydroxy-3-methylbutanoate. (R)-2,3-Dihydroxy-3-methylbutanoate + NADP+ <=> (S)-2-Acetolactate + NADPH + H+ (R04439, EC 1.1.1.86). Catalysed by ketol-acid reductoisomerase: ilvC (LMM7_2074).
* (R)-2,3-Dihydroxy-3-methylbutanoate => 3-Methyl-2-oxobutanoic acid. (R)-2,3-Dihydroxy-3-methylbutanoate <=> 3-Methyl-2-oxobutanoic acid + H2O (R04441, EC 4.2.1.9). Catalysed by dihydroxy-acid dehydratase: ilvD (LMM7_2071).
* Pantetheine => Pantetheine 4'-phosphate. ATP + Pantetheine <=> ADP + Pantetheine 4'-phosphate (R02971, EC 2.7.1.33). Catalysed by type I pantothenate kinase: coaA; type III pantothenate kinase: coaA.
* N-((R)-Pantothenoyl)-L-cysteine => (R)-4'-Phosphopantothenoyl-L-cysteine. ATP + N-((R)-Pantothenoyl)-L-cysteine <=> ADP + (R)-4'-Phosphopantothenoyl-L-cysteine (R04391, EC 2.7.1.33). Catalysed by type I pantothenate kinase: coaA; type III pantothenate kinase: coaA.

Name of this pathway: Pantothenate and CoA biosynthesis - Listeria monocytogenes M7 (serotype 4a)
KEGG pathway lmq00770
Class: Metabolism > Metabolism of cofactors and vitamins

## Modules complete in this genome
* Valine/isoleucine biosynthesis, pyruvate => valine / 2-oxobutanoate => isoleucine (M00019)
* Pantothenate biosynthesis, valine/L-aspartate => pantothenate (M00119)
* Coenzyme A biosynthesis, pantothenate => CoA (M00120)
